One subsystem of kegg_model (ArnaudBelcour/kegg2bipartitegraph), a genome-scale metabolic model of an organism or community that the file does not name: 8 reactions and 22 genes.

1. enzyme N6-(dihydrolipoyl)lysine:NAD+ oxidoreductase
   Enzyme N6-(dihydrolipoyl)lysine + NAD+ -> Enzyme N6-(lipoyl)lysine + NADH + H+  (cytosol)
   Genes: K00382

2. 2-(alpha-Hydroxyethyl)thiamine diphosphate:lipoamide
   2-(alpha-Hydroxyethyl)thiamine diphosphate + Enzyme N6-(lipoyl)lysine -> [Dihydrolipoyllysine-residue acetyltransferase] S-acetyldihydrolipoyllysine + Thiamin diphosphate  (cytosol)
   Genes: K00161 or K00162 or K00163

3. pyruvate:thiamin diphosphate acetaldehydetransferase (decarboxylating)
   Pyruvate + Thiamin diphosphate -> 2-(alpha-Hydroxyethyl)thiamine diphosphate + CO2  (cytosol)
   Genes: K00161 or K00162 or K00163 or K01568 or K01652 or K01653 or K11258

4. pyruvate:ferredoxin 2-oxidoreductase (CoA-acetylating)
   2 Reduced ferredoxin + Acetyl-CoA + CO2 + 2 H+ -> 2 Oxidized ferredoxin + Pyruvate + CoA  (cytosol)
   Genes: K00169 or K00170 or K00171 or K00172 or K00174 or K00175 or K00189 or K03737

5. pyruvate:flavodoxin 2-oxidoreductase (CoA-acetylating)
   Pyruvate + CoA + Oxidized flavodoxin -> Acetyl-CoA + CO2 + Reduced flavodoxin  (cytosol)
   Genes: K03737 or K28726 or K28727 or K28728 or K28729

6. acetyl-CoA:enzyme N6-(dihydrolipoyl)lysine S-acetyltransferase
   Acetyl-CoA + Enzyme N6-(dihydrolipoyl)lysine -> CoA + [Dihydrolipoyllysine-residue acetyltransferase] S-acetyldihydrolipoyllysine  (cytosol)
   Genes: K00627

7. pyruvate:NADP+ 2-oxidoreductase (CoA-acetylating)
   Pyruvate + CoA + NADP+ -> Acetyl-CoA + CO2 + NADPH + H+  (cytosol)
   Genes: K21682

8. pyruvate:NAD+ 2-oxidoreductase (CoA-acetylating);
   Pyruvate + CoA + NAD+ -> Acetyl-CoA + CO2 + NADH + H+  (cytosol)
   Genes: K00161 or K00162 or K00163 or K00382 or K00627

Genes: K00169, K00170, K00171, K00172, K00174, K00175, K00189, K03737, K28726, K28727, K28728, K28729, K00382, K00161, K00162, K00163, K21682, K01568, K01652, K01653, K11258, K00627

Subsystem: Pyruvate oxidation, pyruvate => acetyl-CoA